# Butanoate metabolism - Candidatus Bathyarchaeota archaeon BA1
KEGG pathway barc00650
Organism: Candidatus Bathyarchaeota archaeon BA1 (Prokaryotes > Archaea > Bathyarchaeota > unclassified Bathyarchaeota)
Projected from a reference pathway through KEGG orthologs, so not all of it need apply to this organism.
Only part of this genome's gene assignments is listed here.
Class: Metabolism > Carbohydrate metabolism

[Reactions]
Acetyl-CoA <=> Acetoacetyl-CoA. 2 Acetyl-CoA <=> CoA + Acetoacetyl-CoA (R00238, EC 2.3.1.9). Catalysed by acetyl-CoA C-acetyltransferase: AOA65_0022, AOA65_0023, AOA65_0254, AOA65_1171, AOA65_1261.
Acetoacetyl-CoA + Acetyl-CoA => (S)-3-Hydroxy-3-methylglutaryl-CoA. (S)-3-Hydroxy-3-methylglutaryl-CoA + CoA <=> Acetyl-CoA + H2O + Acetoacetyl-CoA (R01978, EC 2.3.3.10). Catalysed by hydroxymethylglutaryl-CoA synthase: AOA65_1170.
4-Aminobutanoate <=> Succinate semialdehyde. 4-Aminobutanoate + 2-Oxoglutarate <=> Succinate semialdehyde + L-Glutamate (R01648, EC 2.6.1.19). Catalysed by 4-aminobutyrate aminotransferase: hemL_1 (AOA65_1141), hemL_2 (AOA65_1505), hemL_3 (AOA65_1762), hemL_4 (AOA65_2381).
(R)-Malate <=> Pyruvate. (R)-Malate + NAD+ <=> Pyruvate + CO2 + NADH + H+ (R00215, EC 1.1.1.83). Catalysed by tartrate dehydrogenase/decarboxylase / D-malate dehydrogenase: leuB (AOA65_1610).
(R)-Acetoin <=> (R,R)-Butane-2,3-diol. (R,R)-Butane-2,3-diol + NAD+ <=> (R)-Acetoin + NADH + H+ (R02946, EC 1.1.1.4). Catalysed by (R,R)-butanediol dehydrogenase / meso-butanediol dehydrogenase / diacetyl reductase: tdh_1 (AOA65_0251).
Diacetyl => (R)-Acetoin. (R)-Acetoin + NAD+ <=> Diacetyl + NADH + H+ (R02855, EC 1.1.1.303). Catalysed by (R,R)-butanediol dehydrogenase / meso-butanediol dehydrogenase / diacetyl reductase: tdh_1.
Pyruvate => Acetyl-CoA. 2 Reduced ferredoxin + Acetyl-CoA + CO2 + 2 H+ <=> 2 Oxidized ferredoxin + Pyruvate + CoA (R01196, EC 1.2.7.1, 1.2.7.11). Catalysed by pyruvate ferredoxin oxidoreductase alpha subunit: porA (AOA65_1937), vorA_3 (AOA65_2217); pyruvate ferredoxin oxidoreductase beta subunit: porB_1 (AOA65_1938), porB_2 (AOA65_2216); pyruvate ferredoxin oxidoreductase delta subunit: porD (AOA65_1936); pyruvate ferredoxin oxidoreductase gamma subunit: porG_1 (AOA65_1935), porG_2 (AOA65_2218); 2-oxoglutarate/2-oxoacid ferredoxin oxidoreductase subunit alpha: vorB (AOA65_1041), korA (AOA65_1110); 2-oxoglutarate/2-oxoacid ferredoxin oxidoreductase subunit beta: vorA_2 (AOA65_1040), korB (AOA65_1109).
Crotonoyl-CoA <=> (S)-3-Hydroxybutanoyl-CoA. (S)-3-Hydroxybutanoyl-CoA <=> Crotonoyl-CoA + H2O (R03026, EC 4.2.1.150). Catalysed by short-chain-enoyl-CoA hydratase: AOA65_1567.
(S)-3-Hydroxybutanoyl-CoA <=> Acetoacetyl-CoA. (S)-3-Hydroxybutanoyl-CoA + NADP+ <=> Acetoacetyl-CoA + NADPH + H+ (R01976, EC 1.1.1.157). Catalysed by 3-hydroxybutyryl-CoA dehydrogenase: AOA65_0661.
Maleic acid <=> Fumarate (R01087, EC 5.2.1.1). Catalysed by maleate isomerase: maiA (AOA65_1124).
Vinylacetyl-CoA <=> Crotonoyl-CoA (R03031, EC 5.3.3.3). Catalysed by 4-hydroxybutyryl-CoA dehydratase / vinylacetyl-CoA-Delta-isomerase: AOA65_2031, AOA65_2222.
2-Hydroxyglutarate <=> 2-Hydroxyglutaryl-CoA. Acetyl-CoA + 2-Hydroxyglutarate <=> Acetate + 2-Hydroxyglutaryl-CoA (R04000, EC 2.8.3.12). Catalysed by glutaconate CoA-transferase, subunit A: AOA65_0284; glutaconate CoA-transferase, subunit B: AOA65_0283.
4-Hydroxybutyryl-CoA <=> Crotonoyl-CoA. 4-Hydroxybutyryl-CoA <=> Crotonoyl-CoA + H2O (R10782, EC 4.2.1.120). Catalysed by 4-hydroxybutyryl-CoA dehydratase / vinylacetyl-CoA-Delta-isomerase: AOA65_2031, AOA65_2222.
meso-2,3-Butanediol <=> (S)-Acetoin. meso-2,3-Butanediol + NAD+ <=> (S)-Acetoin + NADH + H+ (R10504, EC 1.1.1.-). Catalysed by (R,R)-butanediol dehydrogenase / meso-butanediol dehydrogenase / diacetyl reductase: tdh_1.
